# Mycolic acid biosynthesis - Burkholderia mallei 6
KEGG pathway bmae00074
Organism: Burkholderia mallei 6 (Prokaryotes > Bacteria > Betaproteobacteria > Burkholderia)
Projected from a reference pathway through KEGG orthologs, so not all of it need apply to this organism.
Class: Metabolism > Lipid metabolism

[Reactions]
Malonyl-CoA + Acyl-carrier protein => Malonyl-[acyl-carrier protein]. Malonyl-CoA + Acyl-carrier protein <=> CoA + Malonyl-[acyl-carrier protein] (R01626, EC 2.3.1.39). Catalysed by [acyl-carrier-protein] S-malonyltransferase: fabD (DM78_1127), mdcH (DM78_2260).
Apo-[acyl-carrier protein] => Acyl-carrier protein. CoA + Apo-[acyl-carrier protein] <=> Adenosine 3',5'-bisphosphate + Acyl-carrier protein (R01625, EC 2.7.8.7). Catalysed by holo-[acyl-carrier protein] synthase: acpS (DM78_1143).

[Other genes on the map]
acpP (DM78_1129): acyl carrier protein [K02078]
DM78_803: phosphopantetheine attachment site family protein [K02078]
